# 2-Oxocarboxylic acid metabolism - Eubacterium siraeum 70/3
KEGG pathway esu01210
Organism: Eubacterium siraeum 70/3 (Prokaryotes > Bacteria > Clostridia > unclassified Oscillospiraceae)
The steps and any description are KEGG's general ones. This genome's genes are matched to them by orthology.
Class: Pathway map

[Valine/isoleucine biosynthesis, pyruvate => valine / 2-oxobutanoate => isoleucine (module M00019, complete in this genome)]
(1) Pyruvate => (S)-2-Acetolactate. (S)-2-Acetolactate + CO2 <=> 2 Pyruvate (R00226, EC 2.2.1.6). Catalysed by acetolactate synthase I/II/III large subunit: EUS_00530, EUS_04110; acetolactate synthase I/III small subunit: EUS_00540, EUS_04100.
(2) (S)-2-Acetolactate <=> 3-Hydroxy-3-methyl-2-oxobutanoic acid (R05071, EC 1.1.1.86). Catalysed by ketol-acid reductoisomerase: EUS_04090.
(3) 3-Hydroxy-3-methyl-2-oxobutanoic acid => (R)-2,3-Dihydroxy-3-methylbutanoate. (R)-2,3-Dihydroxy-3-methylbutanoate + NADP+ <=> 3-Hydroxy-3-methyl-2-oxobutanoic acid + NADPH + H+ (R04440, EC 1.1.1.86). Catalysed by ketol-acid reductoisomerase: EUS_04090.
- Alternative to steps 2-3: (S)-2-Acetolactate => (R)-2,3-Dihydroxy-3-methylbutanoate. (R)-2,3-Dihydroxy-3-methylbutanoate + NADP+ <=> (S)-2-Acetolactate + NADPH + H+ (R04439, EC 1.1.1.86). Catalysed by ketol-acid reductoisomerase: EUS_04090.
(4) (R)-2,3-Dihydroxy-3-methylbutanoate => 3-Methyl-2-oxobutanoic acid. (R)-2,3-Dihydroxy-3-methylbutanoate <=> 3-Methyl-2-oxobutanoic acid + H2O (R04441, EC 4.2.1.9). Catalysed by dihydroxy-acid dehydratase: EUS_13720.
(5) 3-Methyl-2-oxobutanoic acid <=> L-Valine. L-Valine + 2-Oxoglutarate <=> 3-Methyl-2-oxobutanoic acid + L-Glutamate (R01214, EC 2.6.1.42). Catalysed by branched-chain amino acid aminotransferase: EUS_00930.
(6) New starting compound: 2-Oxobutanoate => (S)-2-Aceto-2-hydroxybutanoate. Pyruvate + 2-Oxobutanoate <=> (S)-2-Aceto-2-hydroxybutanoate + CO2 (R08648, EC 2.2.1.6). Catalysed by acetolactate synthase I/II/III large subunit: EUS_00530, EUS_04110; acetolactate synthase I/III small subunit: EUS_00540, EUS_04100.
(7) (S)-2-Aceto-2-hydroxybutanoate <=> (R)-3-Hydroxy-3-methyl-2-oxopentanoate (R05069, EC 1.1.1.86). Catalysed by ketol-acid reductoisomerase: EUS_04090.
(8) (R)-3-Hydroxy-3-methyl-2-oxopentanoate => (R)-2,3-Dihydroxy-3-methylpentanoate. (R)-2,3-Dihydroxy-3-methylpentanoate + NADP+ <=> (R)-3-Hydroxy-3-methyl-2-oxopentanoate + NADPH + H+ (R05068, EC 1.1.1.86). Catalysed by ketol-acid reductoisomerase: EUS_04090.
(9) (R)-2,3-Dihydroxy-3-methylpentanoate => (S)-3-Methyl-2-oxopentanoic acid. (R)-2,3-Dihydroxy-3-methylpentanoate <=> (S)-3-Methyl-2-oxopentanoic acid + H2O (R05070, EC 4.2.1.9). Catalysed by dihydroxy-acid dehydratase: EUS_13720.
(10) (S)-3-Methyl-2-oxopentanoic acid <=> L-Isoleucine. L-Isoleucine + 2-Oxoglutarate <=> (S)-3-Methyl-2-oxopentanoic acid + L-Glutamate (R02199, EC 2.6.1.42). Catalysed by branched-chain amino acid aminotransferase: EUS_00930.

[Citrate cycle, first carbon oxidation, oxaloacetate => 2-oxoglutarate (module M00010, complete in this genome)]
(1) Oxaloacetate + Acetyl-CoA => Citrate. Citrate + CoA <=> Acetyl-CoA + H2O + Oxaloacetate (R00351, EC 2.3.3.1, 2.3.3.5). Catalysed by citrate synthase: EUS_25130.
(2) Citrate => Isocitrate. Citrate <=> cis-Aconitate + H2O (R01325, EC 4.2.1.3). Catalysed by aconitate hydratase: EUS_15420. Then: Isocitrate <=> cis-Aconitate + H2O (R01900, EC 4.2.1.3). Catalysed by aconitate hydratase: EUS_15420. Alternatively: Citrate <=> Isocitrate (R01324, EC 4.2.1.3). Catalysed by aconitate hydratase: EUS_15420.
(3) Isocitrate => 2-Oxoglutarate. Isocitrate + NADP+ <=> Oxalosuccinate + NADPH + H+ (R01899, EC 1.1.1.42). Catalysed by isocitrate dehydrogenase: EUS_15430. Then: Oxalosuccinate <=> 2-Oxoglutarate + CO2 (R00268, EC 1.1.1.42). Catalysed by isocitrate dehydrogenase: EUS_15430. Alternatively: Isocitrate + NADP+ <=> 2-Oxoglutarate + CO2 + NADPH + H+ (R00267, EC 1.1.1.42). Catalysed by isocitrate dehydrogenase: EUS_15430.

[Ornithine biosynthesis, glutamate => ornithine (module M00028, complete in this genome)]
(1) L-Glutamate => N-Acetyl-L-glutamate. Acetyl-CoA + L-Glutamate <=> CoA + N-Acetyl-L-glutamate (R00259, EC 2.3.1.1). Catalysed by glutamate N-acetyltransferase / amino-acid N-acetyltransferase: EUS_16090.
(2) N-Acetyl-L-glutamate => N-Acetyl-L-glutamate 5-phosphate. ATP + N-Acetyl-L-glutamate <=> ADP + N-Acetyl-L-glutamate 5-phosphate (R02649, EC 2.7.2.8). Catalysed by acetylglutamate kinase: EUS_16080.
(3) N-Acetyl-L-glutamate 5-phosphate => N-Acetyl-L-glutamate 5-semialdehyde. N-Acetyl-L-glutamate 5-semialdehyde + Orthophosphate + NADP+ <=> N-Acetyl-L-glutamate 5-phosphate + NADPH + H+ (R03443, EC 1.2.1.38). Catalysed by N-acetyl-gamma-glutamyl-phosphate reductase: EUS_16100.
(4) N-Acetyl-L-glutamate 5-semialdehyde => N-Acetylornithine. N-Acetylornithine + 2-Oxoglutarate <=> N-Acetyl-L-glutamate 5-semialdehyde + L-Glutamate (R02283, EC 2.6.1.11). Catalysed by acetylornithine/N-succinyldiaminopimelate aminotransferase: EUS_16070.
(5) N-Acetylornithine => L-Ornithine. N-Acetylornithine + L-Glutamate <=> L-Ornithine + N-Acetyl-L-glutamate (R02282, EC 2.3.1.35). Catalysed by glutamate N-acetyltransferase / amino-acid N-acetyltransferase: EUS_16090.

[Leucine biosynthesis, 2-oxoisovalerate => 2-oxoisocaproate (module M00432, partly present)]
(1) 3-Methyl-2-oxobutanoic acid + Acetyl-CoA => alpha-Isopropylmalate. alpha-Isopropylmalate + CoA <=> Acetyl-CoA + 3-Methyl-2-oxobutanoic acid + H2O (R01213, EC 2.3.3.13). Catalysed by 2-isopropylmalate synthase: EUS_11260.
(2) alpha-Isopropylmalate => (2R,3S)-3-Isopropylmalate. alpha-Isopropylmalate <=> 2-Isopropylmaleate + H2O (R03968, EC 4.2.1.33). Catalysed by 3-isopropylmalate/(R)-2-methylmalate dehydratase large subunit: EUS_00550. Then: (2R,3S)-3-Isopropylmalate <=> 2-Isopropylmaleate + H2O (R04001, EC 4.2.1.33). Catalysed by 3-isopropylmalate/(R)-2-methylmalate dehydratase large subunit: EUS_00550.
(3) (2R,3S)-3-Isopropylmalate => 4-Methyl-2-oxopentanoate. (2R,3S)-3-Isopropylmalate + NAD+ <=> (2S)-2-Isopropyl-3-oxosuccinate + NADH + H+ (R04426, EC 1.1.1.85). Catalysed by 3-isopropylmalate dehydrogenase: EUS_00590. Then: 4-Methyl-2-oxopentanoate + CO2 <=> (2S)-2-Isopropyl-3-oxosuccinate (R01652). Non-enzymatic.

[Further reactions]
- (R)-2-Methylmalate => 2-Methylmaleate. (R)-2-Methylmalate <=> 2-Methylmaleate + H2O (R03896, EC 4.2.1.35). Catalysed by 3-isopropylmalate/(R)-2-methylmalate dehydratase large subunit: EUS_00550.
- 2-Methylmaleate => D-erythro-3-Methylmalate. 2-Methylmaleate + H2O <=> D-erythro-3-Methylmalate (R03898, EC 4.2.1.35). Catalysed by 3-isopropylmalate/(R)-2-methylmalate dehydratase large subunit: EUS_00550.
- D-erythro-3-Methylmalate => 2-Oxobutanoate. 2-Oxobutanoate + CO2 + NADH + H+ <=> D-erythro-3-Methylmalate + NAD+ (R00994, EC 1.1.1.85). Catalysed by 3-isopropylmalate dehydrogenase: EUS_00590.
- L-Aspartate => 4-Phospho-L-aspartate. ATP + L-Aspartate <=> ADP + 4-Phospho-L-aspartate (R00480, EC 2.7.2.4). Catalysed by aspartate kinase: EUS_22560.
- 4-Phospho-L-aspartate => L-Aspartate 4-semialdehyde. L-Aspartate 4-semialdehyde + Orthophosphate + NADP+ <=> 4-Phospho-L-aspartate + NADPH + H+ (R02291, EC 1.2.1.11). Catalysed by aspartate-semialdehyde dehydrogenase: EUS_09570.
- 2-Oxoglutarate => Succinyl-CoA. 2 Reduced ferredoxin + Succinyl-CoA + CO2 + 2 H+ <=> 2 Oxidized ferredoxin + 2-Oxoglutarate + CoA (R01197, EC 1.2.7.11, 1.2.7.3). Catalysed by 2-oxoglutarate/2-oxoacid ferredoxin oxidoreductase subunit alpha: EUS_05130; 2-oxoglutarate/2-oxoacid ferredoxin oxidoreductase subunit beta: EUS_05140; 2-oxoglutarate ferredoxin oxidoreductase subunit delta: EUS_05120; 2-oxoglutarate ferredoxin oxidoreductase subunit gamma: EUS_05150.
- 2-Oxoadipate <=> L-2-Aminoadipate. L-2-Aminoadipate + 2-Oxoglutarate <=> 2-Oxoadipate + L-Glutamate (R01939, EC 2.6.1.39). Catalysed by 2-aminoadipate transaminase: EUS_22600.
- Pyruvate => Acetyl-CoA. 2 Reduced ferredoxin + Acetyl-CoA + CO2 + 2 H+ <=> 2 Oxidized ferredoxin + Pyruvate + CoA (R01196, EC 1.2.7.1, 1.2.7.11). Catalysed by 2-oxoglutarate/2-oxoacid ferredoxin oxidoreductase subunit alpha: EUS_05130; 2-oxoglutarate/2-oxoacid ferredoxin oxidoreductase subunit beta: EUS_05140; pyruvate-ferredoxin/flavodoxin oxidoreductase: EUS_18200.
- Pyruvate => Acetyl-CoA. Pyruvate + CoA + Oxidized flavodoxin <=> Acetyl-CoA + CO2 + Reduced flavodoxin (R10866, EC 1.2.8.1). Catalysed by pyruvate-ferredoxin/flavodoxin oxidoreductase: EUS_18200.
- 2-Oxobutanoate <=> (S)-2-Aminobutanoate. (S)-2-Aminobutanoate + 2-Oxoglutarate <=> 2-Oxobutanoate + L-Glutamate (R10991, EC 2.6.1.42). Catalysed by branched-chain amino acid aminotransferase: EUS_00930.
- alpha-Isopropylmalate => (2R,3S)-3-Isopropylmalate. (2R,3S)-3-Isopropylmalate <=> alpha-Isopropylmalate (R10170, EC 4.2.1.33). Catalysed by 3-isopropylmalate/(R)-2-methylmalate dehydratase large subunit: EUS_00550.
- (2R,3S)-3-Isopropylmalate => 4-Methyl-2-oxopentanoate. (2R,3S)-3-Isopropylmalate + NAD+ <=> 4-Methyl-2-oxopentanoate + CO2 + NADH + H+ (R10052, EC 1.1.1.85). Catalysed by 3-isopropylmalate dehydrogenase: EUS_00590.
- 4-Methyl-2-oxopentanoate <=> L-Leucine. L-Leucine + 2-Oxoglutarate <=> 4-Methyl-2-oxopentanoate + L-Glutamate (R01090, EC 2.6.1.42). Catalysed by branched-chain amino acid aminotransferase: EUS_00930.
- L-Alanine <=> Pyruvate. L-Alanine + Glyoxylate <=> Pyruvate + Glycine (R00369, EC 2.6.1.-). Catalysed by 2-aminoadipate transaminase: EUS_22600.
- 2-(2'-Methylthio)ethylmalic acid <=> 3-(2'-Methylthio)ethylmalic acid (R08620, EC 4.2.1.170). Catalysed by 3-isopropylmalate/(R)-2-methylmalate dehydratase large subunit: EUS_00550.
- Links 2-Oxo-5-methylthiopentanoic acid and Homomethionine. 2-Oxo-5-methylthiopentanoic acid + L-Amino acid <=> Homomethionine + 2-Oxo acid (R08622, EC 2.6.1.-). Catalysed by branched-chain amino acid aminotransferase: EUS_00930.
- 2-(3'-Methylthio)propylmalic acid <=> 3-(3'-Methylthio)propylmalic acid (R08624, EC 4.2.1.170). Catalysed by 3-isopropylmalate/(R)-2-methylmalate dehydratase large subunit: EUS_00550.
- Links 2-Oxo-6-methylthiohexanoic acid and Dihomomethionine. 2-Oxo-6-methylthiohexanoic acid + L-Amino acid <=> Dihomomethionine + 2-Oxo acid (R08626, EC 2.6.1.-). Catalysed by branched-chain amino acid aminotransferase: EUS_00930.
- 2-(4'-Methylthio)butylmalic acid <=> 3-(4'-Methylthio)butylmalic acid (R08628, EC 4.2.1.170). Catalysed by 3-isopropylmalate/(R)-2-methylmalate dehydratase large subunit: EUS_00550.
- 2-(5'-Methylthio)pentylmalic acid <=> 3-(5'-Methylthio)pentylmalic acid (R08634, EC 4.2.1.170). Catalysed by 3-isopropylmalate/(R)-2-methylmalate dehydratase large subunit: EUS_00550.
- 2-(6'-Methylthio)hexylmalic acid <=> 3-(6'-Methylthio)hexylmalic acid (R08641, EC 4.2.1.170). Catalysed by 3-isopropylmalate/(R)-2-methylmalate dehydratase large subunit: EUS_00550.
- 2-(7'-Methylthio)heptylmalic acid <=> 3-(7'-Methylthio)heptylmalic acid (R08645, EC 4.2.1.170). Catalysed by 3-isopropylmalate/(R)-2-methylmalate dehydratase large subunit: EUS_00550.

[Modules complete in this genome]
- Valine/isoleucine biosynthesis, pyruvate => valine / 2-oxobutanoate => isoleucine (M00019)
- Ornithine biosynthesis, glutamate => ornithine (M00028)
- Citrate cycle, first carbon oxidation, oxaloacetate => 2-oxoglutarate (M00010)
- Pyruvate oxidation, pyruvate => acetyl-CoA (M00307)
